blankName (saracardoso/Metabolic_Models): Vitamin E metabolism
Organism: Homo sapiens
45 reactions and 55 genes.

1. MAR06426, EC 1.14.13.30
   alpha-tocotrienol + H+ + NADPH + O2 -> 13-hydroxy-alpha-tocotrienol + H2O + NADP+  (cytosol)
   Genes: CYP4F11 or CYP4F22 or CYP4F2 or CYP4F8 or CYP4F3
   Evidence: PMID 11997390, 10191290, 12368403, 11997390, 10191290, 12368403
   MetaNetX MNXR103914

2. MAR06428, EC 1.14.13.30
   13-hydroxy-alpha-tocotrienol + H+ + 2 NADPH + 2 O2 -> 13-carboxy-alpha-tocotrienol + 3 H2O + 2 NADP+  (cytosol)
   Genes: CYP4F11 or CYP4F22 or CYP4F2 or CYP4F8 or CYP4F3
   Evidence: PMID 10191290, 11997390, 12368403, 11997390, 12368403, 10191290
   MetaNetX MNXR103886

3. MAR06427, EC 1.14.13.30
   alpha-tocotrienol + H+ + NADPH + O2 -> 13-hydroxy-alpha-tocotrienol + H2O + NADP+  (endoplasmic reticulum)
   Genes: CYP4F11 or CYP4F22 or CYP4F2 or CYP4F8 or CYP4F3
   Evidence: PMID 11997390, 10191290, 12368403, 11997390, 10191290, 12368403
   MetaNetX MNXR103914 Closed in the default model.

4. MAR06429, EC 1.14.13.30
   13-hydroxy-alpha-tocotrienol + H+ + 2 NADPH + 2 O2 -> 13-carboxy-alpha-tocotrienol + 3 H2O + 2 NADP+  (endoplasmic reticulum)
   Genes: CYP4F11 or CYP4F22 or CYP4F2 or CYP4F8 or CYP4F3
   Evidence: PMID 10191290, 11997390, 12368403, 11997390, 12368403, 10191290
   MetaNetX MNXR103886 Closed in the default model.

5. MAR06432, EC 1.1.1.35, 1.3.3.6, 2.3.1.154, 2.3.1.16, 3.1.2.2, 4.2.1.17, 5.1.99.4, 6.2.1.-
   13-carboxy-alpha-tocotrienol + ATP + CoA + 2 H2O + NAD+ -> 11-carboxy-alpha-tocotrienol + AMP + 2 H+ + NADH + PPi + propanoyl-CoA  (mitochondria)
   Genes: ACAA1 or HSD17B10 or HADHA or ACOX3 or ACOT7 or ACOT8 or ACOT2 or ECHS1 or SLC27A1 or HSD17B4 or BAAT or HADHB or HADH or SLC27A2 or SLC27A3 or AASDH or ACOX1 or ACSF2 or SLC27A4 or ACAA2 or ACSF3 or ACOT4 or ACOT1 or AMACR

6. MAR06433, EC 1.1.1.35, 1.3.1.34, 1.3.3.6, 2.3.1.16, 3.1.2.2, 3.1.2.27, 4.2.1.17, 5.1.99.4, 5.3.3.8, 6.2.1.-
   11-carboxy-alpha-tocotrienol + ATP + CoA + 2 H2O + NAD+ + O2 -> 9-carboxy-alpha-tocotrienol + acetyl-CoA + AMP + 2 H+ + H2O2 + NADH + PPi  (mitochondria)
   Genes: ACAA1 or HSD17B10 or HADHA or ACOX3 or ACOT7 or ACOT8 or DECR1 or ACOT2 or ECHS1 or SLC27A1 or HSD17B4 or BAAT or HADHB or HADH or SLC27A2 or SLC27A3 or AASDH or ACOX1 or ACSF2 or SLC27A4 or ACAA2 or ECI1 or ACSF3 or ACOT4 or ACOT1 or ECI2 or AMACR or DECR2

7. MAR06434
   9-carboxy-alpha-tocotrienol + ATP + CoA + 2 H2O + NAD+ -> 7-carboxy-alpha-tocotrienol + AMP + 2 H+ + NADH + PPi + propanoyl-CoA  (mitochondria)

8. MAR06435, EC 1.1.1.35, 1.3.1.34, 1.3.3.6, 2.3.1.16, 3.1.2.2, 3.1.2.27, 4.2.1.17, 5.1.99.4, 5.3.3.8, 6.2.1.-
   7-carboxy-alpha-tocotrienol + ATP + CoA + 2 H2O + O2 -> 5-carboxy-alpha-chromanol + acetyl-CoA + AMP + H+ + H2O2 + PPi  (mitochondria)
   Genes: ACAA1 or HSD17B10 or HADHA or ACOX3 or ACOT7 or ACOT8 or DECR1 or ACOT2 or ECHS1 or SLC27A1 or HSD17B4 or BAAT or HADHB or HADH or SLC27A2 or SLC27A3 or AASDH or ACOX1 or ACSF2 or SLC27A4 or ACAA2 or ECI1 or ACSF3 or ACOT4 or ACOT1 or ECI2 or AMACR or DECR2

9. MAR06436, EC 1.1.1.35, 1.3.3.6, 2.3.1.154, 2.3.1.16, 3.1.2.2, 4.2.1.17, 5.1.99.4, 6.2.1.-
   5-carboxy-alpha-chromanol + ATP + CoA + 2 H2O + NAD+ + O2 -> 3-carboxy-alpha-chromanol + AMP + 2 H+ + H2O2 + NADH + PPi + propanoyl-CoA  (mitochondria)
   Genes: ACAA1 or HSD17B10 or HADHA or ACOX3 or ACOT7 or ACOT8 or ACOT2 or ECHS1 or SLC27A1 or HSD17B4 or BAAT or HADHB or HADH or SLC27A2 or SLC27A3 or AASDH or ACOX1 or ACSF2 or SLC27A4 or ACAA2 or ACSF3 or ACOT4 or ACOT1 or AMACR

10. MAR06441, EC 1.14.13.30
   gamma-tocotrienol + H+ + NADPH + O2 -> 13-hydroxy-gamma-tocotrienol + H2O + NADP+  (cytosol)
   Genes: CYP4F11 or CYP4F22 or CYP4F2 or CYP4F8 or CYP4F3
   Evidence: PMID 11997390, 10191290, 12368403, 11997390, 10191290, 12368403

11. MAR06443, EC 1.14.13.30
   13-hydroxy-gamma-tocotrienol + H+ + 2 NADPH + 2 O2 -> 13-carboxy-gamma-tocotrienol + 3 H2O + 2 NADP+  (cytosol)
   Genes: CYP4F11 or CYP4F22 or CYP4F2 or CYP4F8 or CYP4F3
   Evidence: PMID 11997390, 10191290, 12368403, 11997390, 10191290, 12368403
   MetaNetX MNXR103906

12. MAR06442, EC 1.14.13.30
   gamma-tocotrienol + H+ + NADPH + O2 -> 13-hydroxy-gamma-tocotrienol + H2O + NADP+  (endoplasmic reticulum)
   Genes: CYP4F11 or CYP4F22 or CYP4F2 or CYP4F8 or CYP4F3
   Evidence: PMID 11997390, 10191290, 12368403, 11997390, 10191290, 12368403 Closed in the default model.

13. MAR06444, EC 1.14.13.30
   13-hydroxy-gamma-tocotrienol + H+ + 2 NADPH + 2 O2 -> 13-carboxy-gamma-tocotrienol + 3 H2O + 2 NADP+  (endoplasmic reticulum)
   Genes: CYP4F11 or CYP4F22 or CYP4F2 or CYP4F8 or CYP4F3
   Evidence: PMID 11997390, 10191290, 12368403, 11997390, 10191290, 12368403
   MetaNetX MNXR103906 Closed in the default model.

14. MAR06447
   13-carboxy-gamma-tocotrienol + ATP + CoA + 2 H2O + NAD+ -> 11-carboxy-gamma-tocotrienol + AMP + 2 H+ + NADH + PPi + propanoyl-CoA  (mitochondria)

15. MAR06448, EC 1.1.1.35, 1.3.1.34, 1.3.3.6, 2.3.1.16, 3.1.2.2, 3.1.2.27, 4.2.1.17, 5.1.99.4, 5.3.3.8, 6.2.1.-
   11-carboxy-gamma-tocotrienol + ATP + CoA + 2 H2O + NAD+ + O2 -> 9-carboxy-gamma-tocotrienol + acetyl-CoA + AMP + 2 H+ + H2O2 + NADH + PPi  (mitochondria)
   Genes: ACAA1 or HSD17B10 or HADHA or ACOX3 or ACOT7 or ACOT8 or DECR1 or ACOT2 or ECHS1 or SLC27A1 or HSD17B4 or BAAT or HADHB or HADH or SLC27A2 or SLC27A3 or AASDH or ACOX1 or ACSF2 or SLC27A4 or ACAA2 or ECI1 or ACSF3 or ACOT4 or ACOT1 or ECI2 or AMACR or DECR2

16. MAR06450, EC 1.1.1.35, 1.3.3.6, 2.3.1.154, 2.3.1.16, 3.1.2.2, 4.2.1.17, 5.1.99.4, 6.2.1.-
   9-carboxy-gamma-tocotrienol + ATP + CoA + 2 H2O + NAD+ -> 7-carboxy-gamma-tocotrienol + AMP + 2 H+ + NADH + PPi + propanoyl-CoA  (mitochondria)
   Genes: ACAA1 or HSD17B10 or HADHA or ACOX3 or ACOT7 or ACOT8 or ACOT2 or ECHS1 or SLC27A1 or HSD17B4 or BAAT or HADHB or HADH or SLC27A2 or SLC27A3 or AASDH or ACOX1 or ACSF2 or SLC27A4 or ACAA2 or ACSF3 or ACOT4 or ACOT1 or AMACR

17. MAR06451, EC 1.1.1.35, 1.3.1.34, 1.3.3.6, 2.3.1.16, 3.1.2.2, 3.1.2.27, 4.2.1.17, 5.1.99.4, 5.3.3.8, 6.2.1.-
   7-carboxy-gamma-tocotrienol + ATP + CoA + 2 H2O + O2 -> 5-carboxy-gamma-chromanol + acetyl-CoA + AMP + H+ + H2O2 + PPi  (mitochondria)
   Genes: ACAA1 or HSD17B10 or HADHA or ACOX3 or ACOT7 or ACOT8 or DECR1 or ACOT2 or ECHS1 or SLC27A1 or HSD17B4 or BAAT or HADHB or HADH or SLC27A2 or SLC27A3 or AASDH or ACOX1 or ACSF2 or SLC27A4 or ACAA2 or ECI1 or ACSF3 or ACOT4 or ACOT1 or ECI2 or AMACR or DECR2

18. MAR06453, EC 1.1.1.35, 1.3.3.6, 2.3.1.154, 2.3.1.16, 3.1.2.2, 4.2.1.17, 5.1.99.4, 6.2.1.-
   5-carboxy-gamma-chromanol + ATP + CoA + 2 H2O + NAD+ + O2 -> AMP + gamma-carboxyethyl-hydroxychroman + 2 H+ + H2O2 + NADH + PPi + propanoyl-CoA  (mitochondria)
   Genes: ACAA1 or HSD17B10 or HADHA or ACOX3 or ACOT7 or ACOT8 or ACOT2 or ECHS1 or SLC27A1 or HSD17B4 or BAAT or HADHB or HADH or SLC27A2 or SLC27A3 or AASDH or ACOX1 or ACSF2 or SLC27A4 or ACAA2 or ACSF3 or ACOT4 or ACOT1 or AMACR

19. MAR06459
   5-nitro-gamma-tocopherol <-> gamma-tocopheroxyl-radical + nitrite  (cytosol)
   Evidence: PMID 11890747, 9789014
   MetaNetX MNXR103719

20. MAR06456
   gamma-tocopheroxyl-radical + H+ <-> gamma-tocopherol  (cytosol)
   Evidence: PMID 9789014

21. MAR06460
   5-nitro-gamma-tocopherol + H2O <-> gamma-tocopherol + H+ + peroxynitrite  (cytosol)
   Evidence: PMID 11890747
   MetaNetX MNXR103760

22. MAR06464, EC 1.14.13.30
   gamma-tocopherol + H+ + NADPH + O2 -> 13-hydroxy-gamma-tocopherol + H2O + NADP+  (cytosol)
   Genes: CYP4F11 or CYP4F22 or CYP4F2 or CYP4F8 or CYP4F3
   Evidence: PMID 11997390
   Rhea 45113, 45112; MetaNetX MNXR103661

23. MAR06466, EC 1.14.13.30
   13-hydroxy-gamma-tocopherol + H+ + 2 NADPH + 2 O2 -> 13-carboxy-gamma-tocopherol + 3 H2O + 2 NADP+  (cytosol)
   Genes: CYP4F11 or CYP4F22 or CYP4F2 or CYP4F8 or CYP4F3
   Evidence: PMID 11997390
   MetaNetX MNXR103666

24. RE3636C, EC 1.3.3.6
   gamma-tocopheroxyl-radical + H2O -> 8alpha-hydroxy-gamma-tocopherone + H+  (cytosol)
   Evidence: PMID 10385606, 11722951, 9789014
   MetaNetX MNXR103991 Closed in the default model.

25. MAR06457
   8alpha-hydroxy-gamma-tocopherone -> gamma-tocopheroxyl-radical + hydroxide  (cytosol)
   Evidence: PMID 10385606, 9789014, 11722951
   MetaNetX MNXR103991 Closed in the default model.

26. MAR06465, EC 1.14.13.30
   gamma-tocopherol + H+ + NADPH + O2 -> 13-hydroxy-gamma-tocopherol + H2O + NADP+  (endoplasmic reticulum)
   Genes: CYP4F11 or CYP4F22 or CYP4F2 or CYP4F8 or CYP4F3
   Evidence: PMID 11997390
   Rhea 45113, 45112; MetaNetX MNXR103661 Closed in the default model.

27. MAR06467, EC 1.14.13.30
   13-hydroxy-gamma-tocopherol + H+ + 2 NADPH + 2 O2 -> 13-carboxy-gamma-tocopherol + 3 H2O + 2 NADP+  (endoplasmic reticulum)
   Genes: CYP4F11 or CYP4F22 or CYP4F2 or CYP4F8 or CYP4F3
   Evidence: PMID 11997390
   MetaNetX MNXR103666 Closed in the default model.

28. MAR06470
   13-carboxy-gamma-tocopherol + ATP + CoA + 2 H2O + NAD+ + O2 -> 11-carboxy-gamma-chromanol + AMP + 2 H+ + H2O2 + NADH + PPi + propanoyl-CoA  (mitochondria)

29. MAR06471, EC 1.1.1.35, 1.3.3.6, 2.3.1.154, 2.3.1.16, 3.1.2.2, 4.2.1.17, 5.1.99.4, 6.2.1.-
   11-carboxy-gamma-chromanol + ATP + CoA + 2 H2O + NAD+ + O2 -> 9-carboxy-gamma-chromanol + acetyl-CoA + AMP + 2 H+ + H2O2 + NADH + PPi  (mitochondria)
   Genes: ACAA1 or HSD17B10 or HADHA or ACOX3 or ACOT7 or ACOT8 or ACOT2 or ECHS1 or SLC27A1 or HSD17B4 or BAAT or HADHB or HADH or SLC27A2 or SLC27A3 or AASDH or ACOX1 or ACSF2 or SLC27A4 or ACAA2 or ACSF3 or ACOT4 or ACOT1 or AMACR

30. MAR06472, EC 1.1.1.35, 1.3.3.6, 2.3.1.154, 2.3.1.16, 3.1.2.2, 4.2.1.17, 5.1.99.4, 6.2.1.-
   9-carboxy-gamma-chromanol + ATP + CoA + 2 H2O + NAD+ + O2 -> 7-carboxy-gamma-chromanol + AMP + 2 H+ + H2O2 + NADH + PPi + propanoyl-CoA  (mitochondria)
   Genes: ACAA1 or HSD17B10 or HADHA or ACOX3 or ACOT7 or ACOT8 or ACOT2 or ECHS1 or SLC27A1 or HSD17B4 or BAAT or HADHB or HADH or SLC27A2 or SLC27A3 or AASDH or ACOX1 or ACSF2 or SLC27A4 or ACAA2 or ACSF3 or ACOT4 or ACOT1 or AMACR

31. MAR06473, EC 1.1.1.35, 1.3.3.6, 2.3.1.154, 2.3.1.16, 3.1.2.2, 4.2.1.17, 5.1.99.4, 6.2.1.-
   7-carboxy-gamma-chromanol + ATP + CoA + 2 H2O + NAD+ + O2 -> 5-carboxy-gamma-chromanol + acetyl-CoA + AMP + 2 H+ + H2O2 + NADH + PPi  (mitochondria)
   Genes: ACAA1 or HSD17B10 or HADHA or ACOX3 or ACOT7 or ACOT8 or ACOT2 or ECHS1 or SLC27A1 or HSD17B4 or BAAT or HADHB or HADH or SLC27A2 or SLC27A3 or AASDH or ACOX1 or ACSF2 or SLC27A4 or ACAA2 or ACSF3 or ACOT4 or ACOT1 or AMACR

32. MAR06476, EC 1.14.13.30
   alpha-tocopherol + H+ + NADPH + O2 -> 13-hydroxy-alpha-tocopherol + H2O + NADP+  (cytosol)
   Genes: CYP4F11 or CYP4F22 or CYP4F2 or CYP4F8 or CYP4F3
   Evidence: PMID 11997390
   MetaNetX MNXR103665

33. MAR06478, EC 1.14.13.30
   13-hydroxy-alpha-tocopherol + H+ + 2 NADPH + 2 O2 -> 13-carboxy-alpha-tocopherol + 3 H2O + 2 NADP+  (cytosol)
   Genes: CYP4F11 or CYP4F22 or CYP4F2 or CYP4F8 or CYP4F3
   Evidence: PMID 11997390
   MetaNetX MNXR103662

34. MAR06500
   alpha-tocopheryl hydroquinone [cytosol] + ubiquinone [mitochondria] -> alpha-tocopheryl quinone [cytosol] + ubiquinol [mitochondria]
   Evidence: PMID 9223282, 9223282
   MetaNetX MNXR103652 Closed in the default model.

35. MAR06477, EC 1.14.13.30
   alpha-tocopherol + H+ + NADPH + O2 -> 13-hydroxy-alpha-tocopherol + H2O + NADP+  (endoplasmic reticulum)
   Genes: CYP4F11 or CYP4F22 or CYP4F2 or CYP4F8 or CYP4F3
   Evidence: PMID 11997390
   MetaNetX MNXR103665 Closed in the default model.

36. MAR06479, EC 1.14.13.30
   13-hydroxy-alpha-tocopherol + H+ + 2 NADPH + 2 O2 -> 13-carboxy-alpha-tocopherol + 3 H2O + 2 NADP+  (endoplasmic reticulum)
   Genes: CYP4F11 or CYP4F22 or CYP4F2 or CYP4F8 or CYP4F3
   Evidence: PMID 11997390
   MetaNetX MNXR103662 Closed in the default model.

37. MAR06482
   13-carboxy-alpha-tocopherol + ATP + CoA + 2 H2O + NAD+ + O2 -> 11-carboxy-alpha-chromanol + AMP + 2 H+ + H2O2 + NADH + PPi + propanoyl-CoA  (mitochondria)

38. MAR06484, EC 1.1.1.35, 1.3.3.6, 2.3.1.154, 2.3.1.16, 3.1.2.2, 4.2.1.17, 5.1.99.4, 6.2.1.-
   11-carboxy-alpha-chromanol + ATP + CoA + 2 H2O + NAD+ + O2 -> 9-carboxy-alpha-chromanol + acetyl-CoA + AMP + 2 H+ + H2O2 + NADH + PPi  (mitochondria)
   Genes: ACAA1 or HSD17B10 or HADHA or ACOX3 or ACOT7 or ACOT8 or ACOT2 or ECHS1 or SLC27A1 or HSD17B4 or BAAT or HADHB or HADH or SLC27A2 or SLC27A3 or AASDH or ACOX1 or ACSF2 or SLC27A4 or ACAA2 or ACSF3 or ACOT4 or ACOT1 or AMACR

39. MAR06486, EC 1.1.1.35, 1.3.3.6, 2.3.1.154, 2.3.1.16, 3.1.2.2, 4.2.1.17, 5.1.99.4, 6.2.1.-
   9-carboxy-alpha-chromanol + ATP + CoA + 2 H2O + NAD+ + O2 -> 7-carboxy-alpha-chromanol + AMP + 2 H+ + H2O2 + NADH + PPi + propanoyl-CoA  (mitochondria)
   Genes: ACAA1 or HSD17B10 or HADHA or ACOX3 or ACOT7 or ACOT8 or ACOT2 or ECHS1 or SLC27A1 or HSD17B4 or BAAT or HADHB or HADH or SLC27A2 or SLC27A3 or AASDH or ACOX1 or ACSF2 or SLC27A4 or ACAA2 or ACSF3 or ACOT4 or ACOT1 or AMACR

40. MAR06488
   7-carboxy-alpha-chromanol + ATP + CoA + 2 H2O + NAD+ + O2 -> 5-carboxy-alpha-chromanol + acetyl-CoA + AMP + 2 H+ + H2O2 + NADH + PPi  (mitochondria)

41. RE2327C, EC 1.14.99.10
   alpha-tocopheryl hydroquinone + ubiquinone -> alpha-tocopheryl quinone + ubiquinol  (cytosol)
   Evidence: PMID 9223282
   MetaNetX MNXR103652 Closed in the default model.

42. MAR06490, EC 2.4.1.17
   gamma-carboxyethyl-hydroxychroman + UDP-glucuronate -> gamma-CEHC-glucuronide + UDP  (cytosol)
   Genes: UGT2B10 or UGT2A3 or UGT2B28 or UGT3A1 or UGT2B4 or UGT1A6 or UGT3A2 or UGT2B7 or UGT2A1 or UGT2B15 or UGT2B17 or UGT2B11 or UGT1A5 or UGT1A9 or UGT1A1 or UGT1A8 or UGT1A10 or UGT1A3 or UGT1A7 or UGT1A4
   Evidence: PMID 10191290 Closed in the default model.

43. MAR06492, EC 3.2.1.31
   gamma-CEHC-glucuronide + H2O <-> gamma-carboxyethyl-hydroxychroman + glucuronate + H+  (cytosol)
   Genes: KL or GUSB
   Evidence: PMID 10191290, 10191290

44. MAR06495, EC 2.4.1.17
   3-carboxy-alpha-chromanol + UDP-glucuronate -> alpha-CEHC-glucuronide + UDP  (cytosol)
   Genes: UGT2B10 or UGT2A3 or UGT2B28 or UGT3A1 or UGT2B4 or UGT1A6 or UGT3A2 or UGT2B7 or UGT2A1 or UGT2B15 or UGT2B17 or UGT2B11 or UGT1A5 or UGT1A9 or UGT1A1 or UGT1A8 or UGT1A10 or UGT1A3 or UGT1A7 or UGT1A4
   Evidence: PMID 10191290 Closed in the default model.

45. MAR06496, EC 3.2.1.31
   alpha-CEHC-glucuronide + H2O -> 3-carboxy-alpha-chromanol + glucuronate + H+  (cytosol)
   Genes: KL or GUSB
   Evidence: PMID 10191290, 11818531, 11087858, 10690708 Closed in the default model.